638_or_mb1_mdr_rdr_dp_mb2_lib_bz_fix (JorgeAEP/JorgeEspejel_MasterThesis): Cell wall
Organism: an organism or community that the file does not name
8 reactions and 1 gene.
The model file names no subsystems; reactions are grouped by the subsystem or pathway that their identifiers have in BiGG, VMH, KEGG or MetaCyc, so a group may be only a fragment of its pathway.

1. Lipoteichoic acid synthesis  n24   linked  glucose substituted
   2400 UDPglucose + 2400 CDPglycerol + Diglucosyl 1 2 diacylglycerol → 2400 CMP + 4800 H+ + 2400 UDP + Lipoteichoic acid n24 linked glucose substituted  (cytosol)

2. Lipoteichoic acid synthesis  n24   linked  N acetylglucosamine substituted
   2400 UDP-N-acetyl-D-glucosamine + 2400 CDPglycerol + Diglucosyl 1 2 diacylglycerol → 2400 CMP + 4800 H+ + 2400 UDP + Lipoteichoic acid n24 linked N acetyl D glucosamine  (cytosol)

3. Lipoteichoic acid synthesis  n24   unliked  D alanine substituted
   2400 D-Alanine + 2400 ATP + 2400 H2O + 2400 CDPglycerol + Diglucosyl 1 2 diacylglycerol → 2400 AMP + 2400 CMP + 4800 H+ + 2400 Diphosphate + Lipoteichoic acid n24 linked D alanine substituted  (cytosol)

4. Lipoteichoic acid synthesis  n24   linked  unsubstituted
   2400 CDPglycerol + Diglucosyl 1 2 diacylglycerol → 2400 CMP + 2400 H+ + Lipoteichoic acid n24 linked unsubstituted  (cytosol)

5. Peptidoglycan subunit synthesis
   Undecaprenyl-diphospho-N-acetylmuramoyl-(N-acetylglucosamine)-L-alanyl-gamma-D-glutamyl-L-lysyl-D-alanyl-D-alanine → H+ + Peptidoglycan subunit of Bacillus subtilis C40H62N8O21 + Undecaprenyl diphosphate  (cytosol)

6. Glycerol teichoic acid  n45   unlinked  unsubstituted
   45 CDPglycerol + UDP-N-acetyl-D-glucosamine + UDP-N-acetyl-D-mannosamine → 45 CMP + Glycerol teichoic acid n45 unlinked unsubstituted + 46 H+ + UDP + UMP  (cytosol)
   Genes: PIEJJB_03387

7. Glycerol teichoic acid  n45   unlinked  D ala substituted
   45 D-Alanine + 45 ATP + 45 CDPglycerol + 45 H2O + UDP-N-acetyl-D-glucosamine + UDP-N-acetyl-D-mannosamine → 45 AMP + 45 CMP + Glycerol teichoic acid n45 unlinked D ala substituted + 91 H+ + 45 Diphosphate + UDP + UMP  (cytosol)
   Genes: PIEJJB_03387

8. Glycerol teichoic acid  n45   unlinked  glucose substituted
   45 CDPglycerol + H2O + UDP-N-acetyl-D-glucosamine + UDP-N-acetyl-D-mannosamine + 45 UDPglucose → 45 CMP + Glycerol teichoic acid n45 unlinked glucose substituted + 91 H+ + 46 UDP + UMP  (cytosol)
   Genes: PIEJJB_03387